One subsystem of AGORA2 Streptococcus agalactiae CCUG 25532, a genome-scale metabolic model of Streptococcus agalactiae CCUG 25532, version 2.01: 6 reactions and 6 genes.

1. 3-Ethylmalate glyoxylate-lyase (CoA-butanoylating)
   3-Ethylmalate + Coenzyme A + proton ⇌ Butanoyl-CoA + glyoxylate + Water  (cytosol)
   Genes: WP_000586351.1

2. Glyoxylate Oxidase
   glyoxylate + Water + Nicotinamide adenine dinucleotide → 2 proton + Nicotinamide adenine dinucleotide - reduced + oxalate(2-)  (cytosol)
   Genes: WP_000323650.1

3. Glycolate dehydrogenase (NAD), EC 1.1.1.26
   glyoxylate + proton + Nicotinamide adenine dinucleotide - reduced → glycolate + Nicotinamide adenine dinucleotide  (cytosol)
   Genes: (SAG0053_RS113705 and SAG0053_RS113705) or SAG0053_RS113705

4. Glycolate Dehydrogenase (NADP), EC 1.1.1.79
   glyoxylate + proton + Nicotinamide adenine dinucleotide phosphate - reduced → glycolate + Nicotinamide adenine dinucleotide phosphate  (cytosol)
   Genes: SAG0053_RS113705 and SAG0053_RS113705

5. Glycoaldehyde:CO2 ligase, EC 4.1.1.40
   Carbon dioxide + glycolaldehyde → proton + 3-hydroxypyruvate  (cytosol)
   Genes: QOR44_RS02390 [WP_000660666.1] or SAG0053_RS118105

6. hydroxypyruvate isomerase, EC 5.3.1.22
   3-hydroxypyruvate ⇌ 2-Hydroxy-3-oxopropanoate  (cytosol)
   Genes: lacA [WP_000152527.1]

Subsystem: Glyoxylate and dicarboxylate metabolism